Pathway: Metabolic pathways - Methanosarcina siciliae HI350 (part 1 of 5)
KEGG pathway msz01100
Organism: Methanosarcina siciliae HI350 (Prokaryotes > Archaea > Methanobacteriota > Methanosarcina)
Derived from the reference map by orthology, which does not show that the pathway is active here.
Class: Pathway map

[2-Oxocarboxylic acid chain extension, 2-oxoglutarate => 2-oxoadipate => 2-oxopimelate => 2-oxosuberate (module M00608, complete in this genome)]
1) 2-Oxoglutarate + Acetyl-CoA <=> (R)-2-Hydroxybutane-1,2,4-tricarboxylate. Acetyl-CoA + H2O + 2-Oxoglutarate <=> (R)-2-Hydroxybutane-1,2,4-tricarboxylate + CoA (R00271, EC 2.3.3.14). Catalysed by homocitrate synthase NifV: MSSIH_2896, MSSIH_2897; methanogen homocitrate synthase: MSSIH_2157.
2) (R)-2-Hydroxybutane-1,2,4-tricarboxylate <=> (Z)-But-1-ene-1,2,4-tricarboxylate. (R)-2-Hydroxybutane-1,2,4-tricarboxylate <=> (Z)-But-1-ene-1,2,4-tricarboxylate + H2O (R03444, EC 4.2.1.114). Catalysed by methanogen homoaconitase large subunit: MSSIH_2594; methanogen homoaconitase small subunit: MSSIH_2894, MSSIH_3101.
3) (Z)-But-1-ene-1,2,4-tricarboxylate <=> Homoisocitrate. Homoisocitrate <=> (Z)-But-1-ene-1,2,4-tricarboxylate + H2O (R04371, EC 4.2.1.114). Catalysed by methanogen homoaconitase large subunit: MSSIH_2594; methanogen homoaconitase small subunit: MSSIH_2894, MSSIH_3101.
Alternative to steps 2-3: (R)-2-Hydroxybutane-1,2,4-tricarboxylate <=> Homoisocitrate (R09720, EC 4.2.1.114). Catalysed by methanogen homoaconitase large subunit: MSSIH_2594; methanogen homoaconitase small subunit: MSSIH_2894, MSSIH_3101.
4) Homoisocitrate <=> 2-Oxoadipate. Homoisocitrate + NAD+ <=> 2-Oxoadipate + CO2 + NADH + H+ (R01934, EC 1.1.1.87). Catalysed by methanogen homoisocitrate dehydrogenase: MSSIH_3098.
5) 2-Oxoadipate + Acetyl-CoA <=> (R)-(Homo)2-citrate. 2-Oxoadipate + Acetyl-CoA + H2O <=> (R)-(Homo)2-citrate + CoA (R08331, EC 2.3.3.-). Catalysed by methanogen homocitrate synthase: MSSIH_2157.
6) (R)-(Homo)2-citrate <=> cis-(Homo)2-aconitate. (R)-(Homo)2-citrate <=> cis-(Homo)2-aconitate + H2O (R10392, EC 4.2.1.114). Catalysed by methanogen homoaconitase large subunit: MSSIH_2594; methanogen homoaconitase small subunit: MSSIH_2894, MSSIH_3101.
7) cis-(Homo)2-aconitate <=> (-)-threo-Iso(homo)2-citrate. cis-(Homo)2-aconitate + H2O <=> (-)-threo-Iso(homo)2-citrate (R10393, EC 4.2.1.114). Catalysed by methanogen homoaconitase large subunit: MSSIH_2594; methanogen homoaconitase small subunit: MSSIH_2894, MSSIH_3101.
Alternative to steps 6-7: (R)-(Homo)2-citrate <=> (-)-threo-Iso(homo)2-citrate (R10391, EC 4.2.1.114). Catalysed by methanogen homoaconitase large subunit: MSSIH_2594; methanogen homoaconitase small subunit: MSSIH_2894, MSSIH_3101.
8) (-)-threo-Iso(homo)2-citrate <=> 2-Oxopimelate. (-)-threo-Iso(homo)2-citrate + NAD+ <=> 2-Oxopimelate + CO2 + NADH + H+ (R08214, EC 1.1.1.-). Catalysed by methanogen homoisocitrate dehydrogenase: MSSIH_3098.
9) 2-Oxopimelate + Acetyl-CoA <=> (R)-(Homo)3-citrate. 2-Oxopimelate + Acetyl-CoA + H2O <=> (R)-(Homo)3-citrate + CoA (R08332, EC 2.3.3.-). Catalysed by methanogen homocitrate synthase: MSSIH_2157.
10) (R)-(Homo)3-citrate <=> cis-(Homo)3-aconitate. (R)-(Homo)3-citrate <=> cis-(Homo)3-aconitate + H2O (R10395, EC 4.2.1.114). Catalysed by methanogen homoaconitase large subunit: MSSIH_2594; methanogen homoaconitase small subunit: MSSIH_2894, MSSIH_3101.
11) cis-(Homo)3-aconitate <=> (-)-threo-Iso(homo)3-citrate. cis-(Homo)3-aconitate + H2O <=> (-)-threo-Iso(homo)3-citrate (R10396, EC 4.2.1.114). Catalysed by methanogen homoaconitase large subunit: MSSIH_2594; methanogen homoaconitase small subunit: MSSIH_2894, MSSIH_3101.
Alternative to steps 10-11: (R)-(Homo)3-citrate <=> (-)-threo-Iso(homo)3-citrate (R10394, EC 4.2.1.114). Catalysed by methanogen homoaconitase large subunit: MSSIH_2594; methanogen homoaconitase small subunit: MSSIH_2894, MSSIH_3101.
12) (-)-threo-Iso(homo)3-citrate <=> 2-Oxosuberate. (-)-threo-Iso(homo)3-citrate + NAD+ <=> 2-Oxosuberate + CO2 + NADH + H+ (R08215, EC 1.1.1.-). Catalysed by methanogen homoisocitrate dehydrogenase: MSSIH_3098.

[Methanogenesis, CO2 => methane (module M00567, complete in this genome)]
1) CO2 <=> Formylmethanofuran. Formylmethanofuran + 2 Oxidized ferredoxin + H2O <=> Methanofuran + 2 Reduced ferredoxin + CO2 + 2 H+ (R03015, EC 1.2.7.12). Catalysed by formylmethanofuran dehydrogenase subunit A: MSSIH_0256, MSSIH_0713, MSSIH_3427; formylmethanofuran dehydrogenase subunit B: MSSIH_0259, MSSIH_0714, MSSIH_0957, MSSIH_2523, MSSIH_3424; formylmethanofuran dehydrogenase subunit C: MSSIH_0257, MSSIH_0712, MSSIH_3426; formylmethanofuran dehydrogenase subunit D: MSSIH_0258, MSSIH_0715, MSSIH_2524, MSSIH_3425; 4Fe-4S ferredoxin: MSSIH_0255, MSSIH_2513, MSSIH_3428; 4Fe-4S ferredoxin: MSSIH_0558, MSSIH_2522; formylmethanofuran dehydrogenase subunit E: MSSIH_0044, MSSIH_0254, MSSIH_0310.
2) Formylmethanofuran <=> 5-Formyl-5,6,7,8-tetrahydromethanopterin. Formylmethanofuran + 5,6,7,8-Tetrahydromethanopterin <=> Methanofuran + 5-Formyl-5,6,7,8-tetrahydromethanopterin (R03390, EC 2.3.1.101). Catalysed by formylmethanofuran--tetrahydromethanopterin N-formyltransferase: MSSIH_3834.
3) 5-Formyl-5,6,7,8-tetrahydromethanopterin <=> 5,10-Methenyltetrahydromethanopterin. 5,10-Methenyltetrahydromethanopterin + H2O <=> 5-Formyl-5,6,7,8-tetrahydromethanopterin + H+ (R03464, EC 3.5.4.27). Catalysed by methenyltetrahydromethanopterin cyclohydrolase: MSSIH_1132.
4) 5,10-Methenyltetrahydromethanopterin <=> 5,10-Methylenetetrahydromethanopterin. 5,10-Methylenetetrahydromethanopterin + Coenzyme F420 + H+ <=> 5,10-Methenyltetrahydromethanopterin + Reduced coenzyme F420 (R04456, EC 1.5.98.1). Catalysed by methylenetetrahydromethanopterin dehydrogenase: MSSIH_3647.
5) 5,10-Methylenetetrahydromethanopterin <=> 5-Methyl-5,6,7,8-tetrahydromethanopterin. 5,10-Methylenetetrahydromethanopterin + Reduced coenzyme F420 <=> 5-Methyl-5,6,7,8-tetrahydromethanopterin + Coenzyme F420 (R04464, EC 1.5.98.2). Catalysed by 5,10-methylenetetrahydromethanopterin reductase: MSSIH_3084.
6) 5-Methyl-5,6,7,8-tetrahydromethanopterin + Coenzyme M => 2-(Methylthio)ethanesulfonate. 5-Methyl-5,6,7,8-tetrahydromethanopterin + Coenzyme M + 2 Sodium cation(side 1) <=> 5,6,7,8-Tetrahydromethanopterin + 2-(Methylthio)ethanesulfonate + 2 Sodium cation(side 2) (R04347, EC 7.2.1.4). Catalysed by tetrahydromethanopterin S-methyltransferase subunit A: MSSIH_0220, MSSIH_2234; tetrahydromethanopterin S-methyltransferase subunit B: MSSIH_0221; tetrahydromethanopterin S-methyltransferase subunit C: MSSIH_0222; tetrahydromethanopterin S-methyltransferase subunit D: MSSIH_0223; tetrahydromethanopterin S-methyltransferase subunit E: MSSIH_0224; tetrahydromethanopterin S-methyltransferase subunit F: MSSIH_0219; tetrahydromethanopterin S-methyltransferase subunit G: MSSIH_0218; tetrahydromethanopterin S-methyltransferase subunit H: MSSIH_0217, MSSIH_2233.
7) 2-(Methylthio)ethanesulfonate + Coenzyme B <=> Methane + Coenzyme M 7-mercaptoheptanoylthreonine-phosphate heterodisulfide. Coenzyme B + 2-(Methylthio)ethanesulfonate <=> Coenzyme M 7-mercaptoheptanoylthreonine-phosphate heterodisulfide + Methane (R04541, EC 2.8.4.1). Catalysed by methyl-coenzyme M reductase alpha subunit: MSSIH_3759; methyl-coenzyme M reductase beta subunit: MSSIH_3755; methyl-coenzyme M reductase gamma subunit: MSSIH_3758.
8) Coenzyme M 7-mercaptoheptanoylthreonine-phosphate heterodisulfide <=> Coenzyme B + Coenzyme M. Coenzyme B + Coenzyme M + 2 Oxidized ferredoxin <=> Coenzyme M 7-mercaptoheptanoylthreonine-phosphate heterodisulfide + 2 Reduced ferredoxin + 2 H+ (R11931, EC 1.8.7.3). Catalysed by heterodisulfide reductase subunit A2: MSSIH_2514; heterodisulfide reductase subunit B2: MSSIH_3381; heterodisulfide reductase subunit C2: MSSIH_3382; heterodisulfide reductase subunit A1: MSSIH_2902; heterodisulfide reductase subunit B1: MSSIH_2904; heterodisulfide reductase subunit C1: MSSIH_2903. Alternatively: Coenzyme M 7-mercaptoheptanoylthreonine-phosphate heterodisulfide + Dihydromethanophenazine <=> Coenzyme B + Coenzyme M + Methanophenazine (R04540, EC 1.8.98.1). Catalysed by heterodisulfide reductase subunit D: MSSIH_0575; heterodisulfide reductase subunit E: MSSIH_0574. Alternatively: Coenzyme B + Coenzyme M + 2 Coenzyme F420 + 2 Reduced ferredoxin + 2 H+ <=> Coenzyme M 7-mercaptoheptanoylthreonine-phosphate heterodisulfide + 2 Reduced coenzyme F420 + 2 Oxidized ferredoxin (R11928, EC 1.8.98.4). Catalysed by heterodisulfide reductase subunit A2: MSSIH_2514; heterodisulfide reductase subunit B2: MSSIH_3381; heterodisulfide reductase subunit C2: MSSIH_3382. Alternatively: Coenzyme B + Coenzyme M + 2 Reduced ferredoxin + 2 H+ <=> Coenzyme M 7-mercaptoheptanoylthreonine-phosphate heterodisulfide + 2 Oxidized ferredoxin + 2 Hydrogen (R11943, EC 1.8.98.5). Catalysed by heterodisulfide reductase subunit A2: MSSIH_2514; heterodisulfide reductase subunit B2: MSSIH_3381; heterodisulfide reductase subunit C2: MSSIH_3382. Alternatively: Coenzyme B + Coenzyme M + 2 Reduced ferredoxin + 2 CO2 + 2 H+ <=> Coenzyme M 7-mercaptoheptanoylthreonine-phosphate heterodisulfide + 2 Oxidized ferredoxin + 2 Formate (R11944, EC 1.8.98.6). Catalysed by heterodisulfide reductase subunit A2: MSSIH_2514; heterodisulfide reductase subunit B2: MSSIH_3381; heterodisulfide reductase subunit C2: MSSIH_3382.

[Valine/isoleucine biosynthesis, pyruvate => valine / 2-oxobutanoate => isoleucine (module M00019, complete in this genome)]
1) Pyruvate <=> (S)-2-Acetolactate. (S)-2-Acetolactate + CO2 <=> 2 Pyruvate (R00226, EC 2.2.1.6). Catalysed by acetolactate synthase I/II/III large subunit: MSSIH_1784, MSSIH_2405, MSSIH_2676, MSSIH_3124; acetolactate synthase I/III small subunit: MSSIH_3123.
2) (S)-2-Acetolactate <=> 3-Hydroxy-3-methyl-2-oxobutanoic acid (R05071, EC 1.1.1.86). Catalysed by ketol-acid reductoisomerase: MSSIH_3122.
3) 3-Hydroxy-3-methyl-2-oxobutanoic acid => (R)-2,3-Dihydroxy-3-methylbutanoate. (R)-2,3-Dihydroxy-3-methylbutanoate + NADP+ <=> 3-Hydroxy-3-methyl-2-oxobutanoic acid + NADPH + H+ (R04440, EC 1.1.1.86). Catalysed by ketol-acid reductoisomerase: MSSIH_3122.
Alternative to steps 2-3: (S)-2-Acetolactate => (R)-2,3-Dihydroxy-3-methylbutanoate. (R)-2,3-Dihydroxy-3-methylbutanoate + NADP+ <=> (S)-2-Acetolactate + NADPH + H+ (R04439, EC 1.1.1.86). Catalysed by ketol-acid reductoisomerase: MSSIH_3122.
4) (R)-2,3-Dihydroxy-3-methylbutanoate <=> 3-Methyl-2-oxobutanoic acid. (R)-2,3-Dihydroxy-3-methylbutanoate <=> 3-Methyl-2-oxobutanoic acid + H2O (R04441, EC 4.2.1.9). Catalysed by dihydroxy-acid dehydratase: MSSIH_2173, MSSIH_2231.
5) 3-Methyl-2-oxobutanoic acid <=> L-Valine. L-Valine + 2-Oxoglutarate <=> 3-Methyl-2-oxobutanoic acid + L-Glutamate (R01214, EC 2.6.1.42). Catalysed by branched-chain amino acid aminotransferase: MSSIH_3570.
6) New starting compound: 2-Oxobutanoate <=> (S)-2-Aceto-2-hydroxybutanoate. Pyruvate + 2-Oxobutanoate <=> (S)-2-Aceto-2-hydroxybutanoate + CO2 (R08648, EC 2.2.1.6). Catalysed by acetolactate synthase I/II/III large subunit: MSSIH_1784, MSSIH_2405, MSSIH_2676, MSSIH_3124; acetolactate synthase I/III small subunit: MSSIH_3123.
7) (S)-2-Aceto-2-hydroxybutanoate <=> (R)-3-Hydroxy-3-methyl-2-oxopentanoate (R05069, EC 1.1.1.86). Catalysed by ketol-acid reductoisomerase: MSSIH_3122.
8) (R)-3-Hydroxy-3-methyl-2-oxopentanoate => (R)-2,3-Dihydroxy-3-methylpentanoate. (R)-2,3-Dihydroxy-3-methylpentanoate + NADP+ <=> (R)-3-Hydroxy-3-methyl-2-oxopentanoate + NADPH + H+ (R05068, EC 1.1.1.86). Catalysed by ketol-acid reductoisomerase: MSSIH_3122.
9) (R)-2,3-Dihydroxy-3-methylpentanoate <=> (S)-3-Methyl-2-oxopentanoic acid. (R)-2,3-Dihydroxy-3-methylpentanoate <=> (S)-3-Methyl-2-oxopentanoic acid + H2O (R05070, EC 4.2.1.9). Catalysed by dihydroxy-acid dehydratase: MSSIH_2173, MSSIH_2231.
10) (S)-3-Methyl-2-oxopentanoic acid <=> L-Isoleucine. L-Isoleucine + 2-Oxoglutarate <=> (S)-3-Methyl-2-oxopentanoic acid + L-Glutamate (R02199, EC 2.6.1.42). Catalysed by branched-chain amino acid aminotransferase: MSSIH_3570.

[Methanogenesis, acetate => methane (module M00357, complete in this genome)]
1) Acetate <=> Acetyl phosphate. ATP + Acetate <=> ADP + Acetyl phosphate (R00315, EC 2.7.2.1). Catalysed by acetate kinase: MSSIH_1022.
2) Acetyl phosphate <=> Acetyl-CoA. Acetyl-CoA + Orthophosphate <=> CoA + Acetyl phosphate (R00230, EC 2.3.1.8). Catalysed by phosphate acetyltransferase: MSSIH_1023.
Alternative to steps 1-2: Acetate <=> Acetyl-CoA. ATP + Acetate + CoA <=> AMP + Diphosphate + Acetyl-CoA (R00235, EC 6.2.1.1). Catalysed by acetyl-CoA synthetase: MSSIH_1390.
3) Acetyl-CoA <=> 5-Methyl-5,6,7,8-tetrahydromethanopterin. Acetyl-CoA + 5,6,7,8-Tetrahydromethanopterin <=> CoA + 5-Methyl-5,6,7,8-tetrahydromethanopterin + CO (R09096). Catalysed by acetyl-CoA decarbonylase/synthase, CODH/ACS complex subunit beta: MSSIH_2984, MSSIH_3139; acetyl-CoA decarbonylase/synthase, CODH/ACS complex subunit delta: MSSIH_2987, MSSIH_3141; acetyl-CoA decarbonylase/synthase, CODH/ACS complex subunit gamma: MSSIH_2988, MSSIH_3142.
4) 5-Methyl-5,6,7,8-tetrahydromethanopterin + Coenzyme M => 2-(Methylthio)ethanesulfonate. Reaction R04347 (MSSIH_0220, MSSIH_2234, MSSIH_0221, MSSIH_0222, MSSIH_0223, MSSIH_0224, MSSIH_0219, MSSIH_0218, MSSIH_0217, MSSIH_2233), as in step 6 of module M00567.
5) 2-(Methylthio)ethanesulfonate + Coenzyme B <=> Methane + Coenzyme M 7-mercaptoheptanoylthreonine-phosphate heterodisulfide. Reaction R04541 (MSSIH_3759, MSSIH_3755, MSSIH_3758), as in step 7 of module M00567.
6) Coenzyme M 7-mercaptoheptanoylthreonine-phosphate heterodisulfide <=> Coenzyme B + Coenzyme M. Reaction R11931 (MSSIH_2514, MSSIH_3381, MSSIH_3382, MSSIH_2902, MSSIH_2904, MSSIH_2903), as in step 8 of module M00567. Alternatively: Reaction R04540 (MSSIH_0575, MSSIH_0574), as in step 8 of module M00567. Alternatively: Reaction R11928 (MSSIH_2514, MSSIH_3381, MSSIH_3382), as in step 8 of module M00567. Alternatively: Reaction R11943 (MSSIH_2514, MSSIH_3381, MSSIH_3382), as in step 8 of module M00567. Alternatively: Reaction R11944 (MSSIH_2514, MSSIH_3381, MSSIH_3382), as in step 8 of module M00567.

[Glycolysis (Embden-Meyerhof pathway), glucose => pyruvate (module M00001, complete in this genome)]
1) alpha-D-Glucose <=> alpha-D-Glucose 6-phosphate. alpha-D-Glucose + ADP <=> alpha-D-Glucose 6-phosphate + AMP (R09085, EC 2.7.1.147). Catalysed by ADP-dependent phosphofructokinase/glucokinase: MSSIH_0989, MSSIH_0990.
2) alpha-D-Glucose 6-phosphate <=> D-Fructose 6-phosphate (R13199, EC 5.3.1.9). Catalysed by glucose-6-phosphate isomerase, archaeal: MSSIH_0703.
3) D-Fructose 6-phosphate <=> D-Fructose 1,6-bisphosphate. ADP + D-Fructose 6-phosphate <=> AMP + D-Fructose 1,6-bisphosphate (R05805, EC 2.7.1.146). Catalysed by ADP-dependent phosphofructokinase/glucokinase: MSSIH_0989, MSSIH_0990.
4) D-Fructose 1,6-bisphosphate <=> Glycerone phosphate + D-Glyceraldehyde 3-phosphate (R01068, EC 4.1.2.13). Catalysed by fructose-bisphosphate aldolase / 6-deoxy-5-ketofructose 1-phosphate synthase: MSSIH_3164; fructose-bisphosphate aldolase / 2-amino-3,7-dideoxy-D-threo-hept-6-ulosonate synthase: MSSIH_0055, MSSIH_0359.
5) Glycerone phosphate <=> D-Glyceraldehyde 3-phosphate. D-Glyceraldehyde 3-phosphate <=> Glycerone phosphate (R01015, EC 5.3.1.1). Catalysed by triosephosphate isomerase (TIM): MSSIH_0040.
6) D-Glyceraldehyde 3-phosphate <=> 3-Phospho-D-glyceroyl phosphate. D-Glyceraldehyde 3-phosphate + Orthophosphate + NAD+ <=> 3-Phospho-D-glyceroyl phosphate + NADH + H+ (R01061, EC 1.2.1.59). Catalysed by glyceraldehyde-3-phosphate dehydrogenase (NAD(P)+) (phosphorylating): MSSIH_2160, MSSIH_2980. Alternatively: D-Glyceraldehyde 3-phosphate + Orthophosphate + NADP+ <=> 3-Phospho-D-glyceroyl phosphate + NADPH + H+ (R01063, EC 1.2.1.59). Catalysed by glyceraldehyde-3-phosphate dehydrogenase (NAD(P)+) (phosphorylating): MSSIH_2160, MSSIH_2980.
7) 3-Phospho-D-glyceroyl phosphate <=> 3-Phospho-D-glycerate. ATP + 3-Phospho-D-glycerate <=> ADP + 3-Phospho-D-glyceroyl phosphate (R01512, EC 2.7.2.3). Catalysed by phosphoglycerate kinase: MSSIH_1007.
8) 3-Phospho-D-glycerate <=> 2-Phospho-D-glycerate. 2-Phospho-D-glycerate <=> 3-Phospho-D-glycerate (R01518, EC 5.4.2.11, 5.4.2.12). Catalysed by 2,3-bisphosphoglycerate-dependent phosphoglycerate mutase: MSSIH_2078; 2,3-bisphosphoglycerate-independent phosphoglycerate mutase: MSSIH_3277; 2,3-bisphosphoglycerate-independent phosphoglycerate mutase: MSSIH_0100, MSSIH_1527.
9) 2-Phospho-D-glycerate <=> Phosphoenolpyruvate. 2-Phospho-D-glycerate <=> Phosphoenolpyruvate + H2O (R00658, EC 4.2.1.11). Catalysed by enolase 1/2/3: MSSIH_1595.
10) Phosphoenolpyruvate <=> Pyruvate. ATP + Pyruvate <=> ADP + Phosphoenolpyruvate (R00200, EC 2.7.1.40). Catalysed by pyruvate kinase: MSSIH_3165.

[Methanogenesis, methylamine/dimethylamine/trimethylamine => methane (module M00563, complete in this genome)]
1) Methylamine <=> 2-(Methylthio)ethanesulfonate. Methylamine + Coenzyme M <=> Ammonia + 2-(Methylthio)ethanesulfonate (R09998, EC 2.1.1.247, 2.1.1.248). Catalysed by [methyl-Co(III) methylamine-specific corrinoid protein]:coenzyme M methyltransferase: MSSIH_0114; methylamine---corrinoid protein Co-methyltransferase: MSSIH_0112, MSSIH_1617; monomethylamine corrinoid protein: MSSIH_0113, MSSIH_1618.
2) New starting compound: Dimethylamine <=> 2-(Methylthio)ethanesulfonate. Dimethylamine + Coenzyme M <=> 2-(Methylthio)ethanesulfonate + Methylamine (R09999, EC 2.1.1.247, 2.1.1.249). Catalysed by [methyl-Co(III) methylamine-specific corrinoid protein]:coenzyme M methyltransferase: MSSIH_0114; dimethylamine---corrinoid protein Co-methyltransferase: MSSIH_0432, MSSIH_1412, MSSIH_1979; dimethylamine corrinoid protein: MSSIH_0426, MSSIH_1411, MSSIH_1978.
3) New starting compound: Trimethylamine <=> 2-(Methylthio)ethanesulfonate. Trimethylamine + Coenzyme M <=> 2-(Methylthio)ethanesulfonate + Dimethylamine (R09124, EC 2.1.1.247, 2.1.1.250). Catalysed by [methyl-Co(III) methylamine-specific corrinoid protein]:coenzyme M methyltransferase: MSSIH_0114; trimethylamine---corrinoid protein Co-methyltransferase: MSSIH_0427; trimethylamine corrinoid protein: MSSIH_0428, MSSIH_3438, MSSIH_3592.
4) 2-(Methylthio)ethanesulfonate + Coenzyme B <=> Methane + Coenzyme M 7-mercaptoheptanoylthreonine-phosphate heterodisulfide. Reaction R04541 (MSSIH_3759, MSSIH_3755, MSSIH_3758), as in step 7 of module M00567.
5) Coenzyme M 7-mercaptoheptanoylthreonine-phosphate heterodisulfide <=> Coenzyme B. Reaction R11931 (MSSIH_2514, MSSIH_3381, MSSIH_3382, MSSIH_2902, MSSIH_2904, MSSIH_2903), as in step 8 of module M00567. Alternatively: Reaction R04540 (MSSIH_0575, MSSIH_0574), as in step 8 of module M00567. Alternatively: Reaction R11928 (MSSIH_2514, MSSIH_3381, MSSIH_3382), as in step 8 of module M00567. Alternatively: Reaction R11943 (MSSIH_2514, MSSIH_3381, MSSIH_3382), as in step 8 of module M00567. Alternatively: Reaction R11944 (MSSIH_2514, MSSIH_3381, MSSIH_3382), as in step 8 of module M00567.

[C5 isoprenoid biosynthesis, mevalonate pathway, archaea (module M00849, complete in this genome)]
1) Acetyl-CoA <=> Acetoacetyl-CoA. 2 Acetyl-CoA <=> CoA + Acetoacetyl-CoA (R00238, EC 2.3.1.9). Catalysed by acetyl-CoA C-acetyltransferase: MSSIH_3315.
2) Acetoacetyl-CoA + Acetyl-CoA <=> (S)-3-Hydroxy-3-methylglutaryl-CoA. (S)-3-Hydroxy-3-methylglutaryl-CoA + CoA <=> Acetyl-CoA + H2O + Acetoacetyl-CoA (R01978, EC 2.3.3.10). Catalysed by hydroxymethylglutaryl-CoA synthase: MSSIH_3314.
3) (S)-3-Hydroxy-3-methylglutaryl-CoA <=> (R)-Mevalonate. (R)-Mevalonate + CoA + 2 NADP+ <=> (S)-3-Hydroxy-3-methylglutaryl-CoA + 2 NADPH + 2 H+ (R02082, EC 1.1.1.34). Catalysed by hydroxymethylglutaryl-CoA reductase (NADPH): MSSIH_2606.
4) (R)-Mevalonate <=> (R)-5-Phosphomevalonate. ATP + (R)-Mevalonate <=> ADP + (R)-5-Phosphomevalonate (R02245, EC 2.7.1.36). Catalysed by mevalonate kinase: MSSIH_0493.
5) (R)-5-Phosphomevalonate <=> trans-Anhydromevalonate 5-phosphate. (R)-5-Phosphomevalonate <=> trans-Anhydromevalonate 5-phosphate + H2O (R12894, EC 4.2.1.182). Catalysed by phosphomecalonate degydratase small subunit: MSSIH_0199; phosphomecalonate degydratase large subunit: MSSIH_0200.
6) trans-Anhydromevalonate 5-phosphate <=> Isopentenyl phosphate. trans-Anhydromevalonate 5-phosphate <=> Isopentenyl phosphate + CO2 (R12895, EC 4.1.1.126). Catalysed by flavin prenyltransferase: MSSIH_0600; anhydromevalonate phosphate decarboxylase: MSSIH_0201.
7) From the product of step 3: (R)-Mevalonate <=> (R)-Mevalonate 3-phosphate. Reaction R10779. No gene is listed for this step.
8) (R)-Mevalonate 3-phosphate <=> (R)-Mevalonate 3,5-bisphosphate. Reaction R10780. No gene is listed for this step.
9) (R)-Mevalonate 3,5-bisphosphate <=> Isopentenyl phosphate. Reaction R10781. No gene is listed for this step.
10) Isopentenyl phosphate <=> Isopentenyl diphosphate. ATP + Isopentenyl phosphate <=> ADP + Isopentenyl diphosphate (R10093, EC 2.7.4.26). Catalysed by isopentenyl phosphate kinase: MSSIH_0494.
11) Isopentenyl diphosphate <=> Dimethylallyl diphosphate (R01123, EC 5.3.3.2). Catalysed by isopentenyl-diphosphate Delta-isomerase: MSSIH_0495.

[Tryptophan biosynthesis, chorismate => tryptophan (module M00023, complete in this genome)]
1) Chorismate <=> Anthranilate. Chorismate + Ammonia <=> Anthranilate + Pyruvate + H2O (R00985, EC 4.1.3.27). Catalysed by anthranilate synthase component I: MSSIH_1610; anthranilate synthase component II: MSSIH_1611. Alternatively: Chorismate + L-Glutamine <=> Anthranilate + Pyruvate + L-Glutamate (R00986, EC 4.1.3.27). Catalysed by anthranilate synthase component I: MSSIH_1610; anthranilate synthase component II: MSSIH_1611.
2) Anthranilate <=> N-(5-Phospho-D-ribosyl)anthranilate. N-(5-Phospho-D-ribosyl)anthranilate + Diphosphate <=> Anthranilate + 5-Phospho-alpha-D-ribose 1-diphosphate (R01073, EC 2.4.2.18). Catalysed by anthranilate phosphoribosyltransferase: MSSIH_1608.
3) N-(5-Phospho-D-ribosyl)anthranilate <=> 1-(2-Carboxyphenylamino)-1-deoxy-D-ribulose 5-phosphate (R03509, EC 5.3.1.24). Catalysed by phosphoribosylanthranilate isomerase: MSSIH_1609.
4) 1-(2-Carboxyphenylamino)-1-deoxy-D-ribulose 5-phosphate <=> Indoleglycerol phosphate. 1-(2-Carboxyphenylamino)-1-deoxy-D-ribulose 5-phosphate <=> Indoleglycerol phosphate + CO2 + H2O (R03508, EC 4.1.1.48). Catalysed by indole-3-glycerol phosphate synthase: MSSIH_1605.
5) Indoleglycerol phosphate <=> L-Tryptophan. L-Serine + Indoleglycerol phosphate <=> L-Tryptophan + D-Glyceraldehyde 3-phosphate + H2O (R02722, EC 4.2.1.20). Catalysed by tryptophan synthase alpha chain: MSSIH_1607; tryptophan synthase beta chain: MSSIH_1606; tryptophan synthase beta chain: MSSIH_1069.

[De novo pyrimidine biosynthesis, glutamine (+ PRPP) => UMP (module M00051, complete in this genome)]
1) L-Glutamine <=> Carbamoyl phosphate. 2 ATP + L-Glutamine + HCO3- + H2O <=> 2 ADP + Orthophosphate + L-Glutamate + Carbamoyl phosphate (R00575, EC 6.3.5.5). Catalysed by carbamoyl-phosphate synthase large subunit: MSSIH_2359; carbamoyl-phosphate synthase small subunit: MSSIH_2360.
2) Carbamoyl phosphate <=> N-Carbamoyl-L-aspartate. Carbamoyl phosphate + L-Aspartate <=> Orthophosphate + N-Carbamoyl-L-aspartate (R01397, EC 2.1.3.2). Catalysed by aspartate carbamoyltransferase catalytic subunit: MSSIH_3804; aspartate carbamoyltransferase regulatory subunit: MSSIH_3805.
3) N-Carbamoyl-L-aspartate <=> (S)-Dihydroorotate. (S)-Dihydroorotate + H2O <=> N-Carbamoyl-L-aspartate (R01993, EC 3.5.2.3). Catalysed by dihydroorotase: MSSIH_0766.
4) (S)-Dihydroorotate <=> Orotate. (S)-Dihydroorotate + NAD+ <=> Orotate + H+ + NADH (R01869, EC 1.3.1.14). Catalysed by dihydroorotate dehydrogenase electron transfer subunit: MSSIH_0477; dihydroorotate dehydrogenase (NAD+) catalytic subunit: MSSIH_0476.
5) Orotate + 5-Phospho-alpha-D-ribose 1-diphosphate <=> Orotidine 5'-phosphate. Orotidine 5'-phosphate + Diphosphate <=> Orotate + 5-Phospho-alpha-D-ribose 1-diphosphate (R01870, EC 2.4.2.10). Catalysed by orotate phosphoribosyltransferase: MSSIH_1211.
6) Orotidine 5'-phosphate <=> UMP. Orotidine 5'-phosphate <=> UMP + CO2 (R00965, EC 4.1.1.23). Catalysed by orotidine-5'-phosphate decarboxylase: MSSIH_0830.

[F420 biosynthesis, archaea (module M00378, complete in this genome)]
1) 5-Amino-6-(1-D-ribitylamino)uracil <=> 5-Amino-5-(4-hydroxybenzyl)-6-(D-ribitylimino)-5,6-dihydrouracil. 5-Amino-6-(1-D-ribitylamino)uracil + L-Tyrosine + S-Adenosyl-L-methionine <=> 5-Amino-5-(4-hydroxybenzyl)-6-(D-ribitylimino)-5,6-dihydrouracil + Iminoglycine + L-Methionine + 5'-Deoxyadenosine (R12161, EC 2.5.1.147). Catalysed by 5-amino-6-(D-ribitylamino)uracil---L-tyrosine 4-hydroxyphenyl transferase: MSSIH_1498, MSSIH_1499.
2) 5-Amino-5-(4-hydroxybenzyl)-6-(D-ribitylimino)-5,6-dihydrouracil <=> 7,8-Didemethyl-8-hydroxy-5-deazariboflavin. 5-Amino-5-(4-hydroxybenzyl)-6-(D-ribitylimino)-5,6-dihydrouracil + S-Adenosyl-L-methionine <=> 7,8-Didemethyl-8-hydroxy-5-deazariboflavin + Ammonia + L-Methionine + 5'-Deoxyadenosine (R12162, EC 4.3.1.32). Catalysed by 7,8-didemethyl-8-hydroxy-5-deazariboflavin synthase: MSSIH_1500.
3) New starting compound: (2S)-2-Phospholactate <=> (2S)-Lactyl-2-diphospho-5'-guanosine. (2S)-2-Phospholactate + GTP <=> (2S)-Lactyl-2-diphospho-5'-guanosine + Diphosphate (R09397, EC 2.7.7.68). Catalysed by 2-phospho-L-lactate/phosphoenolpyruvate guanylyltransferase: MSSIH_1497.
4) (2S)-Lactyl-2-diphospho-5'-guanosine + 7,8-Didemethyl-8-hydroxy-5-deazariboflavin <=> Coenzyme F420-0. 7,8-Didemethyl-8-hydroxy-5-deazariboflavin + (2S)-Lactyl-2-diphospho-5'-guanosine <=> Coenzyme F420-0 + GMP (R09398, EC 2.7.8.28). Catalysed by LPPG:FO 2-phospho-L-lactate transferase: MSSIH_0603.
5) Coenzyme F420-0 <=> Coenzyme F420-1. Coenzyme F420-0 + GTP + L-Glutamate <=> Coenzyme F420-1 + GDP + Orthophosphate (R09399, EC 6.3.2.31). Catalysed by coenzyme F420-0:L-glutamate ligase / coenzyme F420-1:gamma-L-glutamate ligase: MSSIH_0103.
6) Coenzyme F420-1 <=> Coenzyme F420. Coenzyme F420-1 + GTP + L-Glutamate <=> Coenzyme F420 + GDP + Orthophosphate (R09400, EC 6.3.2.34). Catalysed by coenzyme F420-0:L-glutamate ligase / coenzyme F420-1:gamma-L-glutamate ligase: MSSIH_0103.

[Pentose bisphosphate pathway (nucleoside degradation), archaea, nucleoside/NMP => 3-PGA/glycerone phosphate (module M00968, complete in this genome)]
1) Uridine <=> alpha-D-Ribose 1-phosphate. Reaction R01876. No gene is listed for this step.
2) New starting compound: Guanosine <=> alpha-D-Ribose 1-phosphate. Reaction R02147. No gene is listed for this step.
3) alpha-D-Ribose 1-phosphate <=> D-Ribose 1,5-bisphosphate. Reaction R11535 or R13089. No gene is listed for this step.
4) New starting compound: AMP <=> D-Ribose 1,5-bisphosphate. AMP + Orthophosphate <=> Adenine + D-Ribose 1,5-bisphosphate (R10836, EC 2.4.2.57). Catalysed by AMP phosphorylase: MSSIH_2777.
5) New starting compound: CMP <=> D-Ribose 1,5-bisphosphate. CMP + Orthophosphate <=> Cytosine + D-Ribose 1,5-bisphosphate (R10837, EC 2.4.2.57). Catalysed by AMP phosphorylase: MSSIH_2777.
6) New starting compound: UMP <=> D-Ribose 1,5-bisphosphate. UMP + Orthophosphate <=> Uracil + D-Ribose 1,5-bisphosphate (R10838, EC 2.4.2.57). Catalysed by AMP phosphorylase: MSSIH_2777.
7) D-Ribose 1,5-bisphosphate <=> D-Ribulose 1,5-bisphosphate (R10555, EC 5.3.1.29). Catalysed by ribose 1,5-bisphosphate isomerase: MSSIH_0312.
8) D-Ribulose 1,5-bisphosphate <=> 3-Phospho-D-glycerate. D-Ribulose 1,5-bisphosphate + Oxygen <=> 3-Phospho-D-glycerate + 2-Phosphoglycolate (R03140, EC 4.1.1.39). Catalysed by ribulose-bisphosphate carboxylase large chain: MSSIH_3750.
9) From the product of step 7: D-Ribulose 1,5-bisphosphate <=> D-Ribulose 1-phosphate. Reaction R13090. No gene is listed for this step.
10) D-Ribulose 1-phosphate <=> Glycerone phosphate. D-Ribulose 1-phosphate <=> Glycerone phosphate + Glycolaldehyde (R12696, EC 4.1.2.17). Catalysed by L-fuculose-phosphate aldolase: MSSIH_0212.

[Methanofuran biosynthesis (module M00935, complete in this genome)]
1) D-Glyceraldehyde 3-phosphate <=> (5-Formylfuran-3-yl)methyl phosphate. (5-Formylfuran-3-yl)methyl phosphate + Orthophosphate + 2 H2O <=> 2 D-Glyceraldehyde 3-phosphate (R10935, EC 4.2.3.153). Catalysed by (5-formylfuran-3-yl)methyl phosphate synthase: MSSIH_3653.
2) (5-Formylfuran-3-yl)methyl phosphate <=> [5-(Aminomethyl)furan-3-yl]methyl phosphate. (5-Formylfuran-3-yl)methyl phosphate + L-Alanine <=> [5-(Aminomethyl)furan-3-yl]methyl phosphate + Pyruvate (R11038, EC 2.6.1.108). Catalysed by (5-formylfuran-3-yl)methyl phosphate transaminase: MSSIH_0522.
3) [5-(Aminomethyl)furan-3-yl]methyl phosphate <=> [5-(Aminomethyl)furan-3-yl]methyl diphosphate. [5-(Aminomethyl)furan-3-yl]methyl phosphate + ATP <=> [5-(Aminomethyl)furan-3-yl]methyl diphosphate + ADP (R11039, EC 2.7.4.31). Catalysed by 5-(aminomethyl)-3-furanmethanol phosphate kinase: MSSIH_1482.
4) New starting compound: L-Tyrosine <=> Tyramine. L-Tyrosine <=> Tyramine + CO2 (R00736, EC 4.1.1.25). Catalysed by tyrosine decarboxylase / aspartate 1-decarboxylase: MSSIH_3899.
5) Tyramine <=> gamma-Glutamyltyramine. ATP + Tyramine + L-Glutamate <=> ADP + Orthophosphate + gamma-Glutamyltyramine (R10902, EC 6.3.4.24). Catalysed by tyramine---L-glutamate ligase: MSSIH_1484.
6) [5-(Aminomethyl)furan-3-yl]methyl diphosphate + gamma-Glutamyltyramine <=> (4-{4-[2-(gamma-L-Glutamylamino)ethyl]phenoxymethyl}furan-2-yl)methanamine. [5-(Aminomethyl)furan-3-yl]methyl diphosphate + gamma-Glutamyltyramine <=> (4-{4-[2-(gamma-L-Glutamylamino)ethyl]phenoxymethyl}furan-2-yl)methanamine + Diphosphate (R11040, EC 2.5.1.131). Catalysed by (4-(4-[2-(gamma-L-glutamylamino)ethyl]phenoxymethyl)furan-2-yl)methanamine synthase: MSSIH_1483.
